TCA cycle in Halomonas xinjiangensis TRM 0175
Subsystem of EMBL GEMs Halomonas xinjiangensis TRM 0175, a genome-scale metabolic model of Halomonas xinjiangensis TRM 0175. It holds 3 reactions and 4 genes.
The model file names no subsystems; reactions are grouped by the subsystem or pathway that their identifiers have in BiGG, VMH, KEGG or MetaCyc, so a group may be only a fragment of its pathway.

1. Pyruvate carboxylase (PC), EC 6.4.1.1
   ATP + Bicarbonate + Pyruvate → ADP + H+ + Oxaloacetate + Phosphate  (cytosol)
   Genes: WP_043532265.1

2. Pyruvate dehydrogenase (dihydrolipoamide dehydrogenase) reversible (PDHcr), EC 1.8.1.4
   NAD+ + Dihydrolipoamide → H+ + NADH + Lipoamide  (cytosol)
   Genes: WP_043527367.1 or WP_043529413.1

3. Oxoglutarate dehydrogenase (lipoamide) (AKGDa), EC 1.2.4.2
   2-Oxoglutarate + H+ + Lipoamide ⇌ CO2 + S Succinyldihydrolipoamide  (cytosol)
   Genes: WP_043527371.1

Genes: WP_043527371.1, WP_043532265.1, WP_043527367.1, WP_043529413.1